# Cardiolipin Biosynthesis CL(12:0/i-18:0/25:0/25:0) (SMP0269020)

Organism: Mus musculus
Category: Metabolite Pathway / Metabolic

## Description
Cardiolipin (CL) is an important component of the inner mitochondrial membrane where it constitutes about 20% of the total lipid composition. It is essential for the optimal function of numerous enzymes that are involved in mitochondrial energy metabolism (Wikipedia). Cardiolipin biosynthesis occurs mainly in the mitochondria, but there also exists an alternative synthesis route for CDP-diacylglycerol that takes place in the endoplasmic reticulum. This second route may supplement this pathway. All membrane-localized enzymes are coloured dark green in the image. First, dihydroxyacetone phosphate (or glycerone phosphate) from glycolysis is used by the cytosolic enzyme glycerol-3-phosphate dehydrogenase [NAD(+)] to synthesize sn-glycerol 3-phosphate. Second, the mitochondrial outer membrane enzyme glycerol-3-phosphate acyltransferase esterifies an acyl-group to the sn-1 position of sn-glycerol 3-phosphate to form 1-acyl-sn-glycerol 3-phosphate (lysophosphatidic acid or LPA). Third, the enzyme 1-acyl-sn-glycerol-3-phosphate acyltransferase converts LPA into phosphatidic acid (PA or 1,2-diacyl-sn-glycerol 3-phosphate) by esterifying an acyl-group to the sn-2 position of the glycerol backbone. PA is then transferred to the inner mitochondrial membrane to continue cardiolipin synthesis. Fourth, magnesium-dependent phosphatidate cytidylyltransferase catalyzes the conversion of PA into CDP-diacylglycerol. Fifth, CDP-diacylglycerol--glycerol-3-phosphate 3-phosphatidyltransferase synthesizes phosphatidylglycerophosphate (PGP). Sixth, phosphatidylglycerophosphatase and protein-tyrosine phosphatase dephosphorylates PGP to form phosphatidylglycerol (PG). Last, cardiolipin synthase catalyzes the synthesis of cardiolipin by transferring a phosphatidyl group from a second CDP-diacylglycerol to PG. It requires a divalent metal cation cofactor.

## References
PMID 3027100, PMID 3755721, PMID 3015943, PMID 1721057, PMID 16682971, PMID 16141072